Pathway: Fatty acid biosynthesis - Klebsiella sp. LTGPAF-6F
KEGG pathway kll00061
Organism: Klebsiella sp. LTGPAF-6F (Prokaryotes > Bacteria > Enterobacteria > Klebsiella)
The steps and any description are KEGG's general ones. This genome's genes are matched to them by orthology.
Class: Metabolism > Lipid metabolism

Fatty acid biosynthesis, elongation (module M00083, complete in this genome)
1) Acetyl-[acyl-carrier protein] + Malonyl-[acyl-carrier protein] => Acetoacetyl-[acp]. Acetyl-[acyl-carrier protein] + Malonyl-[acyl-carrier protein] <=> Acetoacetyl-[acp] + CO2 + Acyl-carrier protein (R04355, EC 2.3.1.179, 2.3.1.41). Catalysed by 3-oxoacyl-[acyl-carrier-protein] synthase I: BJF97_20780, BJF97_27215; 3-oxoacyl-[acyl-carrier-protein] synthase II: BJF97_11590, BJF97_23100, BJF97_27230.
2) Acetoacetyl-[acp] <=> (3R)-3-Hydroxybutanoyl-[acyl-carrier protein]. (3R)-3-Hydroxybutanoyl-[acyl-carrier protein] + NADP+ <=> Acetoacetyl-[acp] + NADPH + H+ (R04533, EC 1.1.1.100). Catalysed by 3-oxoacyl-[acyl-carrier protein] reductase: BJF97_07570, BJF97_10765, fabG (BJF97_11580), BJF97_15195, BJF97_23085, BJF97_24280, BJF97_27225.
3) (3R)-3-Hydroxybutanoyl-[acyl-carrier protein] <=> But-2-enoyl-[acyl-carrier protein]. (3R)-3-Hydroxybutanoyl-[acyl-carrier protein] <=> But-2-enoyl-[acyl-carrier protein] + H2O (R04428, EC 4.2.1.59). Catalysed by 3-hydroxyacyl-[acyl-carrier protein] dehydratase / trans-2-decenoyl-[acyl-carrier protein] isomerase: BJF97_10515; 3-hydroxyacyl-[acyl-carrier-protein] dehydratase: BJF97_05775.
4) But-2-enoyl-[acyl-carrier protein] <=> Butyryl-[acp]. Butyryl-[acp] + NAD+ <=> But-2-enoyl-[acyl-carrier protein] + NADH + H+ (R04429, EC 1.3.1.9). Catalysed by enoyl-[acyl-carrier protein] reductase I: BJF97_12805; enoyl-[acyl-carrier protein] reductase / trans-2-enoyl-CoA reductase (NAD+): BJF97_31980. Alternatively: Butyryl-[acp] + NADP+ <=> But-2-enoyl-[acyl-carrier protein] + NADPH + H+ (R04430, EC 1.3.1.10). Catalysed by enoyl-[acyl-carrier protein] reductase I: BJF97_12805.
5) Butyryl-[acp] + Malonyl-[acyl-carrier protein] => 3-Oxohexanoyl-[acp]. Butyryl-[acp] + Malonyl-[acyl-carrier protein] <=> 3-Oxohexanoyl-[acp] + CO2 + Acyl-carrier protein (R04952, EC 2.3.1.179, 2.3.1.41). Catalysed by 3-oxoacyl-[acyl-carrier-protein] synthase I: BJF97_20780, BJF97_27215; 3-oxoacyl-[acyl-carrier-protein] synthase II: BJF97_11590, BJF97_23100, BJF97_27230.
6) 3-Oxohexanoyl-[acp] <=> (3R)-3-Hydroxyhexanoyl-[acyl-carrier protein]. (3R)-3-Hydroxyhexanoyl-[acyl-carrier protein] + NADP+ <=> 3-Oxohexanoyl-[acp] + NADPH + H+ (R04953, EC 1.1.1.100). Catalysed by 3-oxoacyl-[acyl-carrier protein] reductase: BJF97_07570, BJF97_10765, fabG, BJF97_15195, BJF97_23085, BJF97_24280, BJF97_27225.
7) (3R)-3-Hydroxyhexanoyl-[acyl-carrier protein] <=> trans-Hex-2-enoyl-[acp]. (3R)-3-Hydroxyhexanoyl-[acyl-carrier protein] <=> trans-Hex-2-enoyl-[acp] + H2O (R04954, EC 4.2.1.59). Catalysed by 3-hydroxyacyl-[acyl-carrier protein] dehydratase / trans-2-decenoyl-[acyl-carrier protein] isomerase: BJF97_10515; 3-hydroxyacyl-[acyl-carrier-protein] dehydratase: BJF97_05775.
8) trans-Hex-2-enoyl-[acp] <=> Hexanoyl-[acp]. Hexanoyl-[acp] + NAD+ <=> trans-Hex-2-enoyl-[acp] + NADH + H+ (R04955, EC 1.3.1.9). Catalysed by enoyl-[acyl-carrier protein] reductase I: BJF97_12805; enoyl-[acyl-carrier protein] reductase / trans-2-enoyl-CoA reductase (NAD+): BJF97_31980. Alternatively: Hexanoyl-[acp] + NADP+ <=> trans-Hex-2-enoyl-[acp] + NADPH + H+ (R04956, EC 1.3.1.10). Catalysed by enoyl-[acyl-carrier protein] reductase I: BJF97_12805.
9) Hexanoyl-[acp] + Malonyl-[acyl-carrier protein] => 3-Oxooctanoyl-[acp]. Hexanoyl-[acp] + Malonyl-[acyl-carrier protein] <=> 3-Oxooctanoyl-[acp] + CO2 + Acyl-carrier protein (R04957, EC 2.3.1.179, 2.3.1.41). Catalysed by 3-oxoacyl-[acyl-carrier-protein] synthase I: BJF97_20780, BJF97_27215; 3-oxoacyl-[acyl-carrier-protein] synthase II: BJF97_11590, BJF97_23100, BJF97_27230.
10) 3-Oxooctanoyl-[acp] <=> (3R)-3-Hydroxyoctanoyl-[acyl-carrier protein]. (3R)-3-Hydroxyoctanoyl-[acyl-carrier protein] + NADP+ <=> 3-Oxooctanoyl-[acp] + NADPH + H+ (R04536, EC 1.1.1.100). Catalysed by 3-oxoacyl-[acyl-carrier protein] reductase: BJF97_07570, BJF97_10765, fabG, BJF97_15195, BJF97_23085, BJF97_24280, BJF97_27225.
11) (3R)-3-Hydroxyoctanoyl-[acyl-carrier protein] <=> trans-Oct-2-enoyl-[acp]. (3R)-3-Hydroxyoctanoyl-[acyl-carrier protein] <=> trans-Oct-2-enoyl-[acp] + H2O (R04537, EC 4.2.1.59). Catalysed by 3-hydroxyacyl-[acyl-carrier protein] dehydratase / trans-2-decenoyl-[acyl-carrier protein] isomerase: BJF97_10515; 3-hydroxyacyl-[acyl-carrier-protein] dehydratase: BJF97_05775.
12) trans-Oct-2-enoyl-[acp] <=> Octanoyl-[acp]. Octanoyl-[acp] + NAD+ <=> trans-Oct-2-enoyl-[acp] + NADH + H+ (R04958, EC 1.3.1.9). Catalysed by enoyl-[acyl-carrier protein] reductase I: BJF97_12805; enoyl-[acyl-carrier protein] reductase / trans-2-enoyl-CoA reductase (NAD+): BJF97_31980. Alternatively: Octanoyl-[acp] + NADP+ <=> trans-Oct-2-enoyl-[acp] + NADPH + H+ (R04959, EC 1.3.1.10). Catalysed by enoyl-[acyl-carrier protein] reductase I: BJF97_12805.
13) Octanoyl-[acp] + Malonyl-[acyl-carrier protein] => 3-Oxodecanoyl-[acp]. Octanoyl-[acp] + Malonyl-[acyl-carrier protein] <=> 3-Oxodecanoyl-[acp] + CO2 + Acyl-carrier protein (R04960, EC 2.3.1.179, 2.3.1.41). Catalysed by 3-oxoacyl-[acyl-carrier-protein] synthase I: BJF97_20780, BJF97_27215; 3-oxoacyl-[acyl-carrier-protein] synthase II: BJF97_11590, BJF97_23100, BJF97_27230.
14) 3-Oxodecanoyl-[acp] <=> (3R)-3-Hydroxydecanoyl-[acyl-carrier protein]. (3R)-3-Hydroxydecanoyl-[acyl-carrier protein] + NADP+ <=> 3-Oxodecanoyl-[acp] + NADPH (R04534, EC 1.1.1.100). Catalysed by 3-oxoacyl-[acyl-carrier protein] reductase: BJF97_07570, BJF97_10765, fabG, BJF97_15195, BJF97_23085, BJF97_24280, BJF97_27225.
15) (3R)-3-Hydroxydecanoyl-[acyl-carrier protein] <=> trans-Dec-2-enoyl-[acp]. (3R)-3-Hydroxydecanoyl-[acyl-carrier protein] <=> trans-Dec-2-enoyl-[acp] + H2O (R04535, EC 4.2.1.59). Catalysed by 3-hydroxyacyl-[acyl-carrier protein] dehydratase / trans-2-decenoyl-[acyl-carrier protein] isomerase: BJF97_10515; 3-hydroxyacyl-[acyl-carrier-protein] dehydratase: BJF97_05775.
16) trans-Dec-2-enoyl-[acp] <=> Decanoyl-[acp]. Decanoyl-[acp] + NAD+ <=> trans-Dec-2-enoyl-[acp] + NADH + H+ (R04961, EC 1.3.1.9). Catalysed by enoyl-[acyl-carrier protein] reductase I: BJF97_12805; enoyl-[acyl-carrier protein] reductase / trans-2-enoyl-CoA reductase (NAD+): BJF97_31980. Alternatively: Decanoyl-[acp] + NADP+ <=> trans-Dec-2-enoyl-[acp] + NADPH + H+ (R04962, EC 1.3.1.10). Catalysed by enoyl-[acyl-carrier protein] reductase I: BJF97_12805.
17) Decanoyl-[acp] + Malonyl-[acyl-carrier protein] => 3-Oxododecanoyl-[acp]. Decanoyl-[acp] + Malonyl-[acyl-carrier protein] <=> 3-Oxododecanoyl-[acp] + CO2 + Acyl-carrier protein (R04963, EC 2.3.1.179, 2.3.1.41). Catalysed by 3-oxoacyl-[acyl-carrier-protein] synthase I: BJF97_20780, BJF97_27215; 3-oxoacyl-[acyl-carrier-protein] synthase II: BJF97_11590, BJF97_23100, BJF97_27230.
18) 3-Oxododecanoyl-[acp] <=> (3R)-3-Hydroxydodecanoyl-[acyl-carrier protein]. (3R)-3-Hydroxydodecanoyl-[acyl-carrier protein] + NADP+ <=> 3-Oxododecanoyl-[acp] + NADPH + H+ (R04964, EC 1.1.1.100). Catalysed by 3-oxoacyl-[acyl-carrier protein] reductase: BJF97_07570, BJF97_10765, fabG, BJF97_15195, BJF97_23085, BJF97_24280, BJF97_27225.
19) (3R)-3-Hydroxydodecanoyl-[acyl-carrier protein] <=> trans-Dodec-2-enoyl-[acp]. (3R)-3-Hydroxydodecanoyl-[acyl-carrier protein] <=> trans-Dodec-2-enoyl-[acp] + H2O (R04965, EC 4.2.1.59). Catalysed by 3-hydroxyacyl-[acyl-carrier protein] dehydratase / trans-2-decenoyl-[acyl-carrier protein] isomerase: BJF97_10515; 3-hydroxyacyl-[acyl-carrier-protein] dehydratase: BJF97_05775.
20) trans-Dodec-2-enoyl-[acp] <=> Dodecanoyl-[acyl-carrier protein]. Dodecanoyl-[acyl-carrier protein] + NAD+ <=> trans-Dodec-2-enoyl-[acp] + NADH + H+ (R04724, EC 1.3.1.9). Catalysed by enoyl-[acyl-carrier protein] reductase I: BJF97_12805; enoyl-[acyl-carrier protein] reductase / trans-2-enoyl-CoA reductase (NAD+): BJF97_31980. Alternatively: Dodecanoyl-[acyl-carrier protein] + NADP+ <=> trans-Dodec-2-enoyl-[acp] + NADPH + H+ (R04725, EC 1.3.1.10). Catalysed by enoyl-[acyl-carrier protein] reductase I: BJF97_12805.
21) Dodecanoyl-[acyl-carrier protein] + Malonyl-[acyl-carrier protein] => 3-Oxotetradecanoyl-[acp]. Dodecanoyl-[acyl-carrier protein] + Malonyl-[acyl-carrier protein] <=> 3-Oxotetradecanoyl-[acp] + CO2 + Acyl-carrier protein (R04726, EC 2.3.1.179, 2.3.1.41). Catalysed by 3-oxoacyl-[acyl-carrier-protein] synthase I: BJF97_20780, BJF97_27215; 3-oxoacyl-[acyl-carrier-protein] synthase II: BJF97_11590, BJF97_23100, BJF97_27230.
22) 3-Oxotetradecanoyl-[acp] <=> (3R)-3-Hydroxytetradecanoyl-[acyl-carrier protein]. (3R)-3-Hydroxytetradecanoyl-[acyl-carrier protein] + NADP+ <=> 3-Oxotetradecanoyl-[acp] + NADPH + H+ (R04566, EC 1.1.1.100). Catalysed by 3-oxoacyl-[acyl-carrier protein] reductase: BJF97_07570, BJF97_10765, fabG, BJF97_15195, BJF97_23085, BJF97_24280, BJF97_27225.
23) (3R)-3-Hydroxytetradecanoyl-[acyl-carrier protein] <=> trans-Tetradec-2-enoyl-[acp]. (3R)-3-Hydroxytetradecanoyl-[acyl-carrier protein] <=> trans-Tetradec-2-enoyl-[acp] + H2O (R04568, EC 4.2.1.59). Catalysed by 3-hydroxyacyl-[acyl-carrier protein] dehydratase / trans-2-decenoyl-[acyl-carrier protein] isomerase: BJF97_10515; 3-hydroxyacyl-[acyl-carrier-protein] dehydratase: BJF97_05775.
24) trans-Tetradec-2-enoyl-[acp] <=> Tetradecanoyl-[acp]. Tetradecanoyl-[acp] + NAD+ <=> trans-Tetradec-2-enoyl-[acp] + NADH + H+ (R04966, EC 1.3.1.9). Catalysed by enoyl-[acyl-carrier protein] reductase I: BJF97_12805; enoyl-[acyl-carrier protein] reductase / trans-2-enoyl-CoA reductase (NAD+): BJF97_31980. Alternatively: Tetradecanoyl-[acp] + NADP+ <=> trans-Tetradec-2-enoyl-[acp] + NADPH + H+ (R04967, EC 1.3.1.10). Catalysed by enoyl-[acyl-carrier protein] reductase I: BJF97_12805.
25) Tetradecanoyl-[acp] + Malonyl-[acyl-carrier protein] => 3-Oxohexadecanoyl-[acp]. Tetradecanoyl-[acp] + Malonyl-[acyl-carrier protein] <=> 3-Oxohexadecanoyl-[acp] + CO2 + Acyl-carrier protein (R04968, EC 2.3.1.179, 2.3.1.41). Catalysed by 3-oxoacyl-[acyl-carrier-protein] synthase I: BJF97_20780, BJF97_27215; 3-oxoacyl-[acyl-carrier-protein] synthase II: BJF97_11590, BJF97_23100, BJF97_27230.
26) 3-Oxohexadecanoyl-[acp] <=> (3R)-3-Hydroxypalmitoyl-[acyl-carrier protein]. (3R)-3-Hydroxypalmitoyl-[acyl-carrier protein] + NADP+ <=> 3-Oxohexadecanoyl-[acp] + NADPH + H+ (R04543, EC 1.1.1.100). Catalysed by 3-oxoacyl-[acyl-carrier protein] reductase: BJF97_07570, BJF97_10765, fabG, BJF97_15195, BJF97_23085, BJF97_24280, BJF97_27225.
27) (3R)-3-Hydroxypalmitoyl-[acyl-carrier protein] <=> trans-Hexadec-2-enoyl-[acp]. (3R)-3-Hydroxypalmitoyl-[acyl-carrier protein] <=> trans-Hexadec-2-enoyl-[acp] + H2O (R04544, EC 4.2.1.59). Catalysed by 3-hydroxyacyl-[acyl-carrier protein] dehydratase / trans-2-decenoyl-[acyl-carrier protein] isomerase: BJF97_10515; 3-hydroxyacyl-[acyl-carrier-protein] dehydratase: BJF97_05775.
28) trans-Hexadec-2-enoyl-[acp] <=> Hexadecanoyl-[acp]. Hexadecanoyl-[acp] + NAD+ <=> trans-Hexadec-2-enoyl-[acp] + NADH + H+ (R04969, EC 1.3.1.9). Catalysed by enoyl-[acyl-carrier protein] reductase I: BJF97_12805; enoyl-[acyl-carrier protein] reductase / trans-2-enoyl-CoA reductase (NAD+): BJF97_31980. Alternatively: Hexadecanoyl-[acp] + NADP+ <=> trans-Hexadec-2-enoyl-[acp] + NADPH + H+ (R04970, EC 1.3.1.10). Catalysed by enoyl-[acyl-carrier protein] reductase I: BJF97_12805.

Fatty acid biosynthesis, initiation (module M00082, complete in this genome)
1) Acetyl-CoA <=> Malonyl-CoA. ATP + Acetyl-CoA + HCO3- <=> ADP + Orthophosphate + Malonyl-CoA (R00742, EC 6.4.1.2). Catalysed by acetyl-CoA carboxylase, biotin carboxylase subunit: BJF97_12985, BJF97_26285; acetyl-CoA carboxylase carboxyl transferase subunit alpha: BJF97_05800; acetyl-CoA carboxylase carboxyl transferase subunit beta: BJF97_20745; acetyl-CoA carboxylase biotin carboxyl carrier protein: BJF97_12980, BJF97_26280.
2) Malonyl-CoA => Malonyl-[acyl-carrier protein]. Malonyl-CoA + Acyl-carrier protein <=> CoA + Malonyl-[acyl-carrier protein] (R01626, EC 2.3.1.39). Catalysed by [acyl-carrier-protein] S-malonyltransferase: BJF97_11575.
3) From the substrate of step 1: Acetyl-CoA => Acetyl-[acyl-carrier protein]. Reaction R01624. No gene is listed for this step.
4) Acetyl-[acyl-carrier protein] + Malonyl-[acyl-carrier protein] => Acetoacetyl-[acp]. Reaction R04355 (BJF97_20780, BJF97_27215, BJF97_11590, BJF97_23100, BJF97_27230), as in step 1 of module M00083.
* Alternative to steps 3-4: Acetyl-CoA + Malonyl-[acyl-carrier protein] => Acetoacetyl-[acp]. Acetyl-CoA + Malonyl-[acyl-carrier protein] <=> Acetoacetyl-[acp] + CoA + CO2 (R10707, EC 2.3.1.180). Catalysed by 3-oxoacyl-[acyl-carrier-protein] synthase III: BJF97_11570.

Further reactions
* Hexadecanoic acid => Palmitoyl-CoA. ATP + Hexadecanoic acid + CoA <=> AMP + Palmitoyl-CoA + Diphosphate (R01280, EC 6.2.1.3). Catalysed by long-chain-fatty-acid---CoA ligase: BJF97_17735, BJF97_24270.
* Acyl-[acyl-carrier protein] + Malonyl-[acyl-carrier protein] => 3-Oxoacyl-[acyl-carrier protein]. Acyl-[acyl-carrier protein] + Malonyl-[acyl-carrier protein] <=> 3-Oxoacyl-[acyl-carrier protein] + CO2 + Acyl-carrier protein (R02768, EC 2.3.1.179, 2.3.1.41). Catalysed by 3-oxoacyl-[acyl-carrier-protein] synthase I: BJF97_20780, BJF97_27215; 3-oxoacyl-[acyl-carrier-protein] synthase II: BJF97_11590, BJF97_23100, BJF97_27230.
* 3-Oxoacyl-[acyl-carrier protein] <=> (3R)-3-Hydroxyacyl-[acyl-carrier protein]. (3R)-3-Hydroxyacyl-[acyl-carrier protein] + NADP+ <=> 3-Oxoacyl-[acyl-carrier protein] + NADPH + H+ (R02767, EC 1.1.1.100). Catalysed by 3-oxoacyl-[acyl-carrier protein] reductase: BJF97_07570, BJF97_10765, fabG, BJF97_15195, BJF97_23085, BJF97_24280, BJF97_27225.
* (3R)-3-Hydroxyacyl-[acyl-carrier protein] <=> trans-2,3-Dehydroacyl-[acyl-carrier protein]. (3R)-3-Hydroxyacyl-[acyl-carrier protein] <=> trans-2,3-Dehydroacyl-[acyl-carrier protein] + H2O (R10208, EC 4.2.1.59). Catalysed by 3-hydroxyacyl-[acyl-carrier protein] dehydratase / trans-2-decenoyl-[acyl-carrier protein] isomerase: BJF97_10515; 3-hydroxyacyl-[acyl-carrier-protein] dehydratase: BJF97_05775.
* trans-2,3-Dehydroacyl-[acyl-carrier protein] <=> Acyl-[acyl-carrier protein]. Acyl-[acyl-carrier protein] + NAD+ <=> trans-2,3-Dehydroacyl-[acyl-carrier protein] + NADH + H+ (R01403, EC 1.3.1.9). Catalysed by enoyl-[acyl-carrier protein] reductase I: BJF97_12805; enoyl-[acyl-carrier protein] reductase / trans-2-enoyl-CoA reductase (NAD+): BJF97_31980.
* trans-2,3-Dehydroacyl-[acyl-carrier protein] <=> Acyl-[acyl-carrier protein]. Acyl-[acyl-carrier protein] + NADP+ <=> trans-2,3-Dehydroacyl-[acyl-carrier protein] + NADPH + H+ (R01404, EC 1.3.1.10). Catalysed by enoyl-[acyl-carrier protein] reductase I: BJF97_12805.
* Hexadecanoyl-[acp] + Malonyl-[acyl-carrier protein] => 3-Oxostearoyl-[acp]. Hexadecanoyl-[acp] + Malonyl-[acyl-carrier protein] <=> 3-Oxostearoyl-[acp] + Acyl-carrier protein + CO2 (R07762, EC 2.3.1.179, 2.3.1.41). Catalysed by 3-oxoacyl-[acyl-carrier-protein] synthase I: BJF97_20780, BJF97_27215; 3-oxoacyl-[acyl-carrier-protein] synthase II: BJF97_11590, BJF97_23100, BJF97_27230.
* 3-Oxostearoyl-[acp] <=> (3R)-3-Hydroxyoctadecanoyl-[acyl-carrier protein]. 3-Oxostearoyl-[acp] + NADPH + H+ <=> (3R)-3-Hydroxyoctadecanoyl-[acyl-carrier protein] + NADP+ (R07763, EC 1.1.1.100). Catalysed by 3-oxoacyl-[acyl-carrier protein] reductase: BJF97_07570, BJF97_10765, fabG, BJF97_15195, BJF97_23085, BJF97_24280, BJF97_27225.
* (3R)-3-Hydroxyoctadecanoyl-[acyl-carrier protein] <=> (2E)-Octadecenoyl-[acp]. (3R)-3-Hydroxyoctadecanoyl-[acyl-carrier protein] <=> (2E)-Octadecenoyl-[acp] + H2O (R07764, EC 2.3.1.-, 4.2.1.-). Catalysed by 3-hydroxyacyl-[acyl-carrier-protein] dehydratase: BJF97_05775.
* (2E)-Octadecenoyl-[acp] <=> Octadecanoyl-[acyl-carrier protein]. (2E)-Octadecenoyl-[acp] + NADH + H+ <=> Octadecanoyl-[acyl-carrier protein] + NAD+ (R07765, EC 1.3.1.9). Catalysed by enoyl-[acyl-carrier protein] reductase I: BJF97_12805.
* trans-Dec-2-enoyl-[acp] <=> cis-Dec-3-enoyl-[acp] (R07639, EC 5.3.3.14). Catalysed by 3-hydroxyacyl-[acyl-carrier protein] dehydratase / trans-2-decenoyl-[acyl-carrier protein] isomerase: BJF97_10515.
* Long-chain fatty acid => Long-chain acyl-CoA. ATP + Long-chain fatty acid + CoA <=> AMP + Diphosphate + Long-chain acyl-CoA (R00390, EC 6.2.1.3). Catalysed by long-chain-fatty-acid---CoA ligase: BJF97_17735, BJF97_24270.

Other genes on the map
* BJF97_11585: acyl carrier protein [K02078]
* BJF97_23090: acyl carrier protein [K02078]
* BJF97_27165: acyl carrier protein [K02078]
* BJF97_27170: acyl carrier protein [K02078]

Modules complete in this genome
* beta-Oxidation, acyl-CoA synthesis (M00086)
* Fatty acid biosynthesis, initiation (M00082)
* Fatty acid biosynthesis, elongation (M00083)
